Pyruvate metabolism in Campylobacter jejuni subsp. jejuni PT14
Subsystem of Path2Models BMID000000142063, a genome-scale metabolic model of Campylobacter jejuni subsp. jejuni PT14. It holds 32 reactions and 31 genes.
The model assigns no subsystems; reactions are grouped by the KEGG pathway of their KEGG reaction, so a group may be only a fragment of its pathway. Arrows are two-way because the pipeline did not curate directions.

- CoA + acetyl phosphate(2-) <=> acetyl-CoA(4-) + phosphate in the intracellular. acetyl-CoA:phosphate acetyltransferase (EC 2.3.1.8), encoded by A911_03350. KEGG R00230.
- H2O + acetyl-CoA(4-) + 3-methyl-2-oxobutanoate <=> H(+) + CoA + (2S)-2-isopropylmalate(2-) in the intracellular. acetyl-CoA:3-methyl-2-oxobutanoate C-acetyltransferase (thioester-hydrolysing, carboxymethyl-forming) (EC 2.3.3.13, 4.1.3.12), encoded by A911_02650 or A911_08285. KEGG R01213.
- H(+) + AMP + acetyl-CoA(4-) <=> CoA + acetyl AMP in the intracellular. acetyl adenylate:CoA acetyltransferase (EC 6.2.1.1), encoded by A911_07400. KEGG R00236.
- H(+) + acetate + ATP <=> diphosphate(3-) + acetyl AMP in the intracellular. ATP:acetate adenylyltransferase (EC 6.2.1.1), encoded by A911_07400. KEGG R00316.
- acetyl phosphate(2-) + phosphate <=> diphosphate(3-) + acetate in the intracellular. diphosphate:acetate phosphotransferase (EC 2.7.2.12), encoded by A911_03355. KEGG R00320.
- acetyl phosphate(2-) + ADP <=> acetate + ATP in the intracellular. ATP:acetate phosphotransferase (EC 2.7.2.1, 2.7.2.15), encoded by A911_03355. KEGG R00315.
- CoA + acetate + ATP <=> acetyl-CoA(4-) + ADP + phosphate in the intracellular. Acetate:CoA ligase (ADP-forming) (EC 6.2.1.13), encoded by A911_07400. KEGG R00229.
- H(+) + malonyl-CoA(5-) + ADP + phosphate <=> acetyl-CoA(4-) + ATP + bicarbonate in the intracellular. Acetyl-CoA:carbon-dioxide ligase (ADP-forming) (EC 6.4.1.2), encoded by A911_00610 or A911_02160 or A911_06265 or A911_06270. KEGG R00742.
- pyruvate + ATP + bicarbonate <=> H(+) + oxaloacetate + ADP + phosphate in the intracellular. Pyruvate:carbon-dioxide ligase (ADP-forming) (EC 6.4.1.1), encoded by A911_04510. KEGG R00344.
- CO(2) + ADP + phosphoenolpyruvate <=> ATP + oxaloacetate in the intracellular. ATP:oxaloacetate carboxy-lyase (transphosphorylating;phosphoenolpyruvate-forming) (EC 4.1.1.49), encoded by A911_04505. KEGG R00341.
- H(+) + NADH(2-) + oxaloacetate <=> NAD(+) + (S)-malate in the intracellular. (S)-malate:NAD+ oxidoreductase (EC 1.1.1.299, 1.1.1.37, 1.1.1.38), encoded by A911_02590. KEGG R00342.
- H2O + fumarate(2-) <=> (S)-malate in the intracellular. (S)-malate hydro-lyase (fumarate-forming) (EC 4.2.1.2), encoded by A911_06625. KEGG R01082.
- CO(2) + pyruvate + NADPH <=> NADP(+) + (S)-malate in the intracellular. (S)-Malate:NADP+ oxidoreductase(oxaloacetate-decarboxylating) (EC 1.1.1.38, 1.1.1.39, 1.1.1.40, 4.1.1.3), encoded by A911_06250. KEGG R00216.
- H(+) + FAD + (S)-malate <=> H(+) + FADH2 + oxaloacetate in the intracellular. (S)-Malate:(acceptor) oxidoreductase (EC 1.1.5.4, 1.1.99.16), encoded by A911_01910. KEGG R01257.
- pyruvate + (S)-malate <=> (S)-lactate + oxaloacetate in the intracellular. (S)-Lactate:oxaloacetate oxidoreductase (EC 1.1.99.7), encoded by A911_05655. KEGG R01447.
- H(+) + NADH(2-) + pyruvate <=> (S)-lactate + NAD(+) in the intracellular. (S)-Lactate:NAD+ oxidoreductase (EC 1.1.1.27), encoded by A911_05655. KEGG R00703.
- H2O + (S)-lactaldehyde + NAD(+) <=> 2 H(+) + NADH(2-) + (S)-lactate in the intracellular. (S)-lactaldehyde:NAD+ oxidoreductase (EC 1.2.1.-, 1.2.1.21, 1.2.1.22), encoded by A911_02395. KEGG R01446.
- 2 H(+) + pyruvate + 2 ferrocytochrome c <=> (S)-lactate + 2 ferricytochrome c in the intracellular. (S)-Lactate:ferricytochrome-c 2-oxidoreductase (EC 1.1.2.3), encoded by A911_05655. KEGG R00196.
- H2O + methylglyoxal + NAD(+) <=> 2 H(+) + NADH(2-) + pyruvate in the intracellular. pyruvaldehyde:NAD+ oxidoreductase (EC 1.2.1.22, 1.2.1.23, 1.2.1.8), encoded by A911_02395. KEGG R00203.
- NAD(+) + (S)-malate <=> NADH(2-) + CO(2) + pyruvate in the intracellular. (S)-malate:NAD+ oxidoreductase (decarboxylating) (EC 1.1.1.38, 1.1.1.39, 1.1.1.40, 4.1.1.3), encoded by A911_06250. KEGG R00214.
- H(+) + H(+) + pyruvate + Thiamine diphosphate <=> CO(2) + 2-Hydroxyethyl-ThPP in the intracellular. pyruvate:thiamin diphosphate acetaldehydetransferase (decarboxylating) (EC 1.2.4.1, 2.2.1.6, 4.1.1.1), encoded by A911_02800 or A911_02805. KEGG R00014.
- H(+) + oxaloacetate + phosphate <=> CO(2) + H2O + phosphoenolpyruvate in the intracellular. phosphate:oxaloacetate carboxy-lyase (adding phosphate;phosphoenolpyruvate-forming) (EC 4.1.1.31), encoded by A911_04505. KEGG R00345.
- H(+) + oxaloacetate + GTP <=> CO(2) + GDP(2-) + phosphoenolpyruvate in the intracellular. GTP:oxaloacetate carboxy-lyase (adding GTP;phosphoenolpyruvate-forming) (EC 4.1.1.32), encoded by A911_04505. KEGG R00431.
- H(+) + CO(2) + phosphoenolpyruvate + IDP <=> ITP(3-) + oxaloacetate in the intracellular. ITP:oxaloacetate carboxy-lyase (adding ITP; phosphoenolpyruvate-forming) (EC 4.1.1.32, 4.1.1.49), encoded by A911_04505. KEGG R00726.
- H(+) + oxaloacetate <=> CO(2) + pyruvate in the intracellular. oxaloacetate carboxy-lyase (pyruvate-forming) (EC 1.1.1.38, 1.1.1.40, 4.1.1.-, 4.1.1.3), encoded by A911_04510. KEGG R00217, R00219.
- H(+) + CO(2) + reduced ferredoxin + acetyl-CoA(4-) <=> CoA + oxidized ferredoxin + pyruvate in the intracellular. pyruvate:ferredoxin 2-oxidoreductase (CoA-acetylating) (EC 1.2.7.-, 1.2.7.1), encoded by A911_07110. KEGG R01196.
- pyruvate + ATP <=> H(+) + ADP + phosphoenolpyruvate in the intracellular. ATP:pyruvate 2-O-phosphotransferase (EC 2.7.1.40), encoded by A911_01905 or A911_01605. KEGG R00200.
- pyruvate + ribonucleoside triphosphate <=> ribonucleoside diphosphate + phosphoenolpyruvate in the intracellular. NTP:pyruvate O2-phosphotransferase (EC 2.7.1.40), encoded by A911_01905. KEGG R02320.
- H2O + pyruvate + ATP <=> 2 H(+) + AMP + phosphoenolpyruvate + phosphate in the intracellular. ATP:pyruvate,water phosphotransferase (EC 2.7.9.2), encoded by A911_01905. KEGG R00199.
- H(+) + oxaloacetate + NADPH <=> NADP(+) + (S)-malate in the intracellular. (S)-malate:NADP+ oxidoreductase (EC 1.1.1.299, 1.1.1.82), encoded by A911_02590. KEGG R00343.
- H(+) + NADH(2-) + Enzyme N6-(lipoyl)lysine <=> dihydrolipoylprotein + NAD(+) in the intracellular. enzyme N6-(dihydrolipoyl)lysine:NAD+ oxidoreductase (EC 1.8.1.4), encoded by A911_02605 or A911_02610 or A911_02615 or A911_02620. KEGG R07618.
- succinate(2-) + Ubiquinone <=> Ubiquinol + fumarate(2-) in the intracellular. Succinate:ubiquinone oxidoreductase (EC 1.3.5.1), encoded by A911_01985 or A911_01990 or A911_01995 or A911_02130 or A911_02135. KEGG R02164.

Genes: A911_05655, A911_01905, A911_01605, A911_04505, A911_06625, A911_02590, A911_04510, A911_02650, A911_08285, A911_03350, A911_03355, A911_02395, A911_06250, A911_01910, A911_07400, A911_00610, A911_02160, A911_06265, A911_06270, A911_02800, A911_02805, A911_02605, A911_02610, A911_02615, A911_02620, A911_01985, A911_01990, A911_01995, A911_02130, A911_02135, A911_07110